Cofactor and Prosthetic Group Biosynthesis in an organism or community that the file does not name
Subsystem of SRR9206047.asm1 (Gibbons-Lab/2021_microbiome_course_data), a genome-scale metabolic model of an organism or community that the file does not name. It holds 124 reactions and 108 genes.
The model file names no subsystems; reactions are grouped by the subsystem or pathway that their identifiers have in BiGG, VMH, KEGG or MetaCyc, so a group may be only a fragment of its pathway.

1. 4-amino-4-deoxychorismate synthase, EC 2.6.1.85
   Chorismate + L-Glutamine => 4-amino-4-deoxychorismate + L-Glutamate  (cytosol)
   Genes: k141_16_46 or k141_16_47 or k141_74_463 or (k141_159_20 and k141_16_46) or (k141_16_46 and k141_16_47) or (k141_16_46 and k141_74_463)

2. 4-aminobenzoate synthase, EC 4.1.3.38
   4-amino-4-deoxychorismate => 4-Aminobenzoate + H+ + Pyruvate  (cytosol)
   Genes: k141_159_20 or k141_16_46 or k141_39_33 or k141_74_462 or k141_74_463

3. Dihydropteroate synthase, EC 2.5.1.15
   4-Aminobenzoate + 6-hydroxymethyl-dihydropterin pyrophosphate => Dihydropteroate + Diphosphate  (cytosol)
   Genes: k141_126_143

4. Dihydrofolate synthase, EC 6.3.2.12, 6.3.2.17
   ATP + Dihydropteroate + L-Glutamate => ADP + 7,8-Dihydrofolate + H+ + Phosphate  (cytosol)
   Genes: k141_88_28

5. Dihydrofolate reductase, EC 1.5.1.3
   7,8-Dihydrofolate + H+ + NADPH <=> NADP+ + 5,6,7,8-Tetrahydrofolate  (cytosol)
   Genes: k141_130_26 or k141_176_214 or k141_176_215

6. 1-deoxy-D-xylulose 5-phosphate synthase, EC 2.2.1.7
   Glyceraldehyde 3-phosphate + H+ + Pyruvate => CO2 + 1-deoxy-D-xylulose 5-phosphate  (cytosol)
   Genes: k141_185_42 or k141_68_107

7. 1-deoxy-D-xylulose reductoisomerase, EC 1.1.1.267
   1-deoxy-D-xylulose 5-phosphate + H+ + NADPH => 2-C-methyl-D-erythritol 4-phosphate + NADP+  (cytosol)
   Genes: k141_176_43

8. 2-C-methyl-D-erythritol 4-phosphate cytidylyltransferase, EC 2.7.7.60
   2-C-methyl-D-erythritol 4-phosphate + CTP + H+ => 4-(cytidine 5'-diphospho)-2-C-methyl-D-erythritol + Diphosphate  (cytosol)
   Genes: k141_17_4 or k141_81_33 or k141_81_70

9. 4-(cytidine 5'-diphospho)-2-C-methyl-D-erythritol kinase, EC 2.7.1.148
   4-(cytidine 5'-diphospho)-2-C-methyl-D-erythritol + ATP => 2-phospho-4-(cytidine 5'-diphospho)-2-C-methyl-D-erythritol + ADP + H+  (cytosol)
   Genes: k141_134_65

10. 2-C-methyl-D-erythritol 2,4-cyclodiphosphate synthase, EC 4.6.1.12
   2-phospho-4-(cytidine 5'-diphospho)-2-C-methyl-D-erythritol => 2-C-methyl-D-erythritol 2,4-cyclodiphosphate + CMP  (cytosol)
   Genes: k141_81_70

11. 2C-methyl-D-erythritol 2,4 cyclodiphosphate dehydratase
   2-C-methyl-D-erythritol 2,4-cyclodiphosphate + NADH => 1-hydroxy-2-methyl-2-(E)-butenyl 4-diphosphate + H2O + NAD+  (cytosol)
   Genes: k141_25_2

12. 1-hydroxy-2-methyl-2-(E)-butenyl 4-diphosphate reductase (dmpp), EC 1.17.1.2
   1-hydroxy-2-methyl-2-(E)-butenyl 4-diphosphate + H+ + NADH => Dimethylallyl diphosphate + H2O + NAD+  (cytosol)
   Genes: k141_176_228 or k141_181_182

13. Dimethylallyltranstransferase, EC 2.5.1.1
   Dimethylallyl diphosphate + Isopentenyl diphosphate => Geranyl diphosphate + Diphosphate  (cytosol)
   Genes: k141_176_225 or k141_35_6

14. Geranyltranstransferase, EC 2.5.1.10
   Geranyl diphosphate + Isopentenyl diphosphate => Farnesyl diphosphate + Diphosphate  (cytosol)
   Genes: k141_168_26 or k141_176_225 or k141_35_6

15. Octaprenyl pyrophosphate synthase, EC 2.5.1.90
   Farnesyl diphosphate + 5 Isopentenyl diphosphate => All-trans-Octaprenyl diphosphate + 5 Diphosphate  (cytosol)
   Genes: k141_35_6

16. 1,4-dihydroxy-2-naphthoate octaprenyltransferase, EC 2.5.1.74
   1,4-Dihydroxy-2-naphthoate + H+ + All-trans-Octaprenyl diphosphate => 2-Demethylmenaquinol 8 + CO2 + Diphosphate  (cytosol)
   Genes: k141_176_179

17. S-adenosylmethione:2-demthylmenaquinole methyltransferase (menaquinone 8), EC 2.1.1.163
   2-Demethylmenaquinol 8 + S-Adenosyl-L-methionine => S-Adenosyl-L-homocysteine + H+ + Menaquinol 8  (cytosol)
   Genes: k141_157_122

18. Undecaprenyl diphosphate synthase, EC 2.5.1.31
   Farnesyl diphosphate + 8 Isopentenyl diphosphate + H+ => 8 Diphosphate + Undecaprenyl diphosphate  (cytosol)
   Genes: k141_168_26 or (k141_168_26 and k141_35_6)

19. 1-hydroxy-2-methyl-2-(E)-butenyl 4-diphosphate reductase (ipdp), EC 1.17.1.2
   1-hydroxy-2-methyl-2-(E)-butenyl 4-diphosphate + H+ + NADH => H2O + Isopentenyl diphosphate + NAD+  (cytosol)
   Genes: k141_181_182

20. Pyridoxine 5'-phosphate synthase
   1-deoxy-D-xylulose 5-phosphate + NAD+ + O-Phospho-4-hydroxy-L-threonine => CO2 + 2 H2O + H+ + NADH + Pyridoxine 5'-phosphate + Phosphate  (cytosol)
   Genes: k141_181_154 or (k141_181_154 and k141_81_38)

21. Pyridoxine 5'-phosphate oxidase, EC 1.4.3.5
   O2 + Pyridoxine 5'-phosphate => Hydrogen peroxide + Pyridoxal 5'-phosphate  (cytosol)
   Genes: k141_50_66

22. D-alanine transaminase
   D-Alanine + Pyridoxal 5'-phosphate => Pyridoxamine 5'-phosphate + Pyruvate  (cytosol)
   Genes: k141_136_70

23. Pyridoxamine 5'-phosphate oxidase, EC 1.4.3.5
   H2O + O2 + Pyridoxamine 5'-phosphate => Hydrogen peroxide + Ammonium + Pyridoxal 5'-phosphate  (cytosol)
   Genes: k141_50_66

24. Alanine transaminase
   L-Alanine + Pyridoxal 5'-phosphate => Pyridoxamine 5'-phosphate + Pyruvate  (cytosol)
   Genes: k141_136_70

25. Pyridoxal 5-phosphate phosphatase, EC 3.1.3.74
   H2O + Pyridoxal 5'-phosphate => Phosphate + Pyridoxal  (cytosol)
   Genes: k141_159_19

26. Pyridoxine 5-phosphate phosphatase, EC 3.1.3.74
   H2O + Pyridoxine 5'-phosphate => Phosphate + Pyridoxine  (cytosol)
   Genes: k141_159_19

27. Pyridoxine kinase, EC 2.7.1.35
   ATP + Pyridoxine => ADP + H+ + Pyridoxine 5'-phosphate  (cytosol)
   Genes: k141_181_57

28. Thiazole phosphate synthesis
   ATP + L-Cysteine + 1-deoxy-D-xylulose 5-phosphate + L-Tyrosine => 4-Hydroxy-benzyl alcohol + 4-Methyl-5-(2-phosphoethyl)-thiazole + L-Alanine + AMP + CO2 + H2O + H+ + Diphosphate  (cytosol)
   Genes: k141_136_160 or k141_136_163 or k141_173_9 or k141_28_26 or (k141_136_160 and k141_173_9) or (k141_136_163 and k141_173_9) or (k141_136_160 and k141_136_162 and k141_136_163) or (k141_136_158 and k141_136_160 and k141_136_162 and k141_136_163)

29. Thiamine-phosphate diphosphorylase, EC 2.5.1.3
   2-Methyl-4-amino-5-hydroxymethylpyrimidine diphosphate + 4-Methyl-5-(2-phosphoethyl)-thiazole + H+ => Diphosphate + Thiamin monophosphate  (cytosol)
   Genes: k141_136_159 or k141_74_441

30. Thiamine-phosphate kinase, EC 2.7.4.16
   ATP + Thiamin monophosphate => ADP + Thiamine diphosphate  (cytosol)
   Genes: k141_143_12

31. 2-oxoglutarate decarboxylase, EC 4.1.1.71
   2-Oxoglutarate + H+ + Thiamine diphosphate => CO2 + Succinate semialdehyde-thiamin diphosphate anion  (cytosol)
   Genes: k141_159_21

32. 2-succinyl-6-hydroxy-2,4-cyclohexadiene 1-carboxylate synthase
   Isochorismate + Succinate semialdehyde-thiamin diphosphate anion => 2-Succinyl-6-hydroxy-2,4-cyclohexadiene-1-carboxylate + Pyruvate + Thiamine diphosphate  (cytosol)
   Genes: k141_159_21

33. O-succinylbenzoate-CoA synthase, EC 4.2.1.113
   2-Succinyl-6-hydroxy-2,4-cyclohexadiene-1-carboxylate => H2O + O-Succinylbenzoate  (cytosol)

34. O-succinylbenzoate-CoA ligase, EC 6.2.1.26
   ATP + CoA + O-Succinylbenzoate => AMP + Diphosphate + O-Succinylbenzoyl-CoA  (cytosol)
   Genes: k141_151_23

35. 1,4-dihydroxy-2-napthoyl-CoA synthase
   H+ + O-Succinylbenzoyl-CoA => 1,4-dihydroxy-2-napthoyl-CoA + H2O  (cytosol)
   Genes: k141_159_22

36. 1,4-dihydroxy-2-napthoyl-CoA thioesterase
   1,4-dihydroxy-2-napthoyl-CoA + H2O => CoA + 1,4-Dihydroxy-2-naphthoate + H+  (cytosol)
   Genes: k141_159_19

37. Naphthoate synthase, EC 4.1.3.36
   O-Succinylbenzoyl-CoA => CoA + 1,4-Dihydroxy-2-naphthoate  (cytosol)
   Genes: k141_159_22

38. Thiamin pyrophosphatase, EC 3.6.1.-, 3.6.1.15
   H2O + Thiamine diphosphate => H+ + Phosphate + Thiamin monophosphate  (cytosol)
   Genes: k141_123_40

39. 8-amino-7-oxononanoate synthase, EC 2.3.1.47
   L-Alanine + H+ + Pimeloyl-CoA <=> 8-Amino-7-oxononanoate + CO2 + CoA  (cytosol)
   Genes: k141_68_140 or k141_68_67 or k141_74_147

40. Adenosylmethionine-8-amino-7-oxononanoate transaminase, EC 2.6.1.62
   8-Amino-7-oxononanoate + S-Adenosyl-L-methionine <=> S-Adenosyl-4-methylthio-2-oxobutanoate + 7,8-Diaminononanoate  (cytosol)
   Genes: k141_68_68

41. Dethiobiotin synthase, EC 6.3.3.3
   ATP + CO2 + 7,8-Diaminononanoate => ADP + Dethiobiotin + 3 H+ + Phosphate  (cytosol)
   Genes: k141_68_64

42. Biotin synthase (ala-L producing)
   L-Cysteine + Dethiobiotin <=> L-Alanine + Biotin + 2 H+  (cytosol)
   Genes: k141_68_68

43. Biotin synthase, EC 2.8.1.6
   Dethiobiotin + 2 Sulfur <=> Biotin + Hydrogen sulfide  (cytosol)
   Genes: k141_28_27 or k141_68_68

44. Biotin synthase, EC 2.8.1.6
   S-Adenosyl-L-methionine + Dethiobiotin + Sulfur => Biotin + 5'-Deoxyadenosine + H+ + L-Methionine  (cytosol)
   Genes: k141_68_68

45. 5'-deoxyadenosine nuclosidase
   5'-Deoxyadenosine + H2O => 5'-deoxyribose + Adenine  (cytosol)

46. DTBTST
   2 S-Adenosyl-L-methionine + Dethiobiotin + Sulfur => Biotin + 2 5'-Deoxyadenosine + 2 L-Methionine  (cytosol)
   Genes: k141_68_68

47. Glutamyl-tRNA synthetase, EC 6.1.1.17, 6.1.1.24
   ATP + L-Glutamate + TRNA (Glu) => AMP + L-Glutamyl-tRNA(Glu) + Diphosphate  (cytosol)
   Genes: k141_84_15 or k141_88_18

48. Glutamyl-tRNA reductase, EC 1.2.1.70
   L-Glutamyl-tRNA(Glu) + H+ + NADPH => L-Glutamate 1-semialdehyde + NADP+ + TRNA (Glu)  (cytosol)

49. Glutamate-1-semialdehyde aminotransferase, EC 5.4.3.8
   L-Glutamate 1-semialdehyde <=> 5-Amino-4-oxopentanoate  (cytosol)

50. Porphobilinogen synthase, EC 4.2.1.24
   2 5-Amino-4-oxopentanoate => 2 H2O + H+ + Porphobilinogen  (cytosol)

51. O-Phospho-4-hydroxy-L-threonine:2-oxoglutarate aminotransferase, EC 2.6.1.52
   L-Glutamate + 2-Oxo-3-hydroxy-4-phosphobutanoate <=> 2-Oxoglutarate + O-Phospho-4-hydroxy-L-threonine  (cytosol)
   Genes: k141_66_123

52. 2-succinyl-5-enolpyruvyl-6-hydroxy-3-cyclohexene-1-carboxylate synthase, EC 2.2.1.9
   2-Oxoglutarate + H+ + Isochorismate => 2-succinyl-5-enolpyruvyl-6-hydroxy-3-cyclohexene-1-carboxylate + CO2  (cytosol)
   Genes: k141_159_21

53. 2-succinyl-6-hydroxy-2,4-cyclohexadiene 1-carboxylate synthase, EC 4.2.99.20
   2-succinyl-5-enolpyruvyl-6-hydroxy-3-cyclohexene-1-carboxylate => 2-Succinyl-6-hydroxy-2,4-cyclohexadiene-1-carboxylate + Pyruvate  (cytosol)
   Genes: k141_159_21

54. 4-Hydroxy-L-threonine synthase, EC 4.2.3.1
   H2O + O-Phospho-4-hydroxy-L-threonine => 4-Hydroxy-L-threonine + Phosphate  (cytosol)
   Genes: k141_85_10

55. 4-Hydroxy-L-threonine kinase, EC 2.7.1
   4-Hydroxy-L-threonine + ATP => ADP + H+ + O-Phospho-4-hydroxy-L-threonine  (cytosol)

56. 4-amino-2-methyl-5-phosphomethylpyrimidine synthetase
   5-amino-1-(5-phospho-D-ribosyl)imidazole + H2O + NAD+ => 4-Amino-2-methyl-5-phosphomethylpyrimidine + 2 Formate + 3 H+ + NADH  (cytosol)
   Genes: k141_136_161

57. Phosphomethylpyrimidine kinase, EC 2.7.4.7
   4-Amino-2-methyl-5-phosphomethylpyrimidine + ATP => 2-Methyl-4-amino-5-hydroxymethylpyrimidine diphosphate + ADP  (cytosol)
   Genes: k141_181_57 or k141_74_441

58. Aspartate 1-decarboxylase, EC 4.1.1.11, 4.1.1.15
   L-Aspartate + H+ => Beta-Alanine + CO2  (cytosol)
   Genes: k141_181_217 or k141_25_55

59. Pantothenate synthase, EC 6.3.2.1
   Beta-Alanine + ATP + (R)-Pantoate => AMP + H+ + (R)-Pantothenate + Diphosphate  (cytosol)
   Genes: k141_181_218

60. Pantothenate kinase, EC 2.7.1.33
   ATP + (R)-Pantothenate => D-4'-Phosphopantothenate + ADP + H+  (cytosol)

61. Phosphopantothenate-cysteine ligase, EC 6.3.2.5
   D-4'-Phosphopantothenate + CTP + L-Cysteine => N-((R)-4-Phosphopantothenoyl)-L-cysteine + CMP + H+ + Diphosphate  (cytosol)
   Genes: k141_68_149

62. Phosphopantothenoylcysteine decarboxylase, EC 4.1.1.36
   N-((R)-4-Phosphopantothenoyl)-L-cysteine + H+ => CO2 + Pantetheine 4'-phosphate  (cytosol)
   Genes: k141_68_149

63. Pantetheine-phosphate adenylyltransferase, EC 2.7.7.3
   ATP + H+ + Pantetheine 4'-phosphate => Dephospho-CoA + Diphosphate  (cytosol)
   Genes: k141_27_73 or k141_74_261

64. Dephospho-CoA kinase, EC 2.7.1.24
   ATP + Dephospho-CoA => ADP + CoA + H+  (cytosol)
   Genes: k141_178_16

65. L-aspartate oxidase
   L-Aspartate + Ubiquinone-8 => H+ + Iminoaspartate + Ubiquinol-8  (cytosol)
   Genes: k141_123_70

66. Quinolinate synthase, EC 2.5.1.72
   Dihydroxyacetone phosphate + Iminoaspartate => 2 H2O + Phosphate + Quinolinate  (cytosol)
   Genes: k141_123_57

67. Nicotinate-nucleotide diphosphorylase (carboxylating), EC 2.4.2.19
   2 H+ + 5-Phospho-alpha-D-ribose 1-diphosphate + Quinolinate => CO2 + Nicotinate D-ribonucleotide + Diphosphate  (cytosol)
   Genes: k141_50_50

68. L-aspartate oxidase
   L-Aspartate + Menaquinone 8 => H+ + Iminoaspartate + Menaquinol 8  (cytosol)
   Genes: k141_123_70

69. L-aspartate oxidase, EC 1.5.99
   L-Aspartate + Fumarate => H+ + Iminoaspartate + Succinate  (cytosol)
   Genes: k141_123_70

70. L-aspartate oxidase, EC 1.4.3.16
   L-Aspartate + O2 => Hydrogen peroxide + H+ + Iminoaspartate  (cytosol)
   Genes: k141_123_70

71. 6-carboxyhexanoate-CoA ligase, EC 6.2.1.14
   ATP + CoA + Pimelate => AMP + Pimeloyl-CoA + Diphosphate  (cytosol)

72. 3,4-Dihydroxy-2-butanone-4-phosphate synthase, EC 4.1.99.12
   D-Ribulose 5-phosphate => 3,4-dihydroxy-2-butanone 4-phosphate + Formate  (cytosol)
   Genes: k141_73_10

73. Riboflavin synthase, EC 2.5.1.78, 2.5.1.9
   4-(1-D-Ribitylamino)-5-aminouracil + 3,4-dihydroxy-2-butanone 4-phosphate => 6,7-Dimethyl-8-(1-D-ribityl)lumazine + 2 H2O + Phosphate  (cytosol)
   Genes: k141_157_84 or k141_88_10 or (k141_157_84 and k141_88_10)

74. Riboflavin synthase, EC 2.5.1.9
   2 6,7-Dimethyl-8-(1-D-ribityl)lumazine => 4-(1-D-Ribitylamino)-5-aminouracil + Riboflavin C17H20N4O6  (cytosol)
   Genes: k141_157_84 or k141_88_10 or (k141_157_84 and k141_88_10)

75. Riboflavin kinase, EC 2.7.1.26
   ATP + Riboflavin C17H20N4O6 => ADP + FMN C17H19N4O9P + H+  (cytosol)
   Genes: k141_25_28

76. FMN adenylyltransferase, EC 2.7.7.2
   ATP + FMN C17H19N4O9P + H+ => FAD + Diphosphate  (cytosol)
   Genes: k141_25_28

77. FMN reductase, EC 1.5.1.-, 1.5.1.38, 1.5.1.39
   FMN C17H19N4O9P + H+ + NADPH => Reduced FMN + NADP+  (cytosol)
   Genes: k141_16_31 or k141_68_98

78. 2 3 dihydroxybenzoylserine hydrolase
   2,3-dihydroxybenzoylserine + H2O => 2,3-Dihydroxybenzoate + L-Serine  (cytosol)

79. 2,3-dihydro-2,3-dihydroxybenzoate dehydrogenase, EC 1.3.1.28
   2,3-Dihydro-2,3-dihydroxybenzoate + NAD+ <=> 2,3-Dihydroxybenzoate + H+ + NADH  (cytosol)
   Genes: k141_130_26

80. 1-Deoxy-D-xylulose kinase, EC 2.7.1
   ATP + 1-deoxy-D-xylulose => ADP + 1-deoxy-D-xylulose 5-phosphate + H+  (cytosol)
   Genes: k141_181_102 or k141_74_439

81. Erythrose 4-phosphate dehydrogenase, EC 1.2.1.72
   D-Erythrose 4-phosphate + H2O + NAD+ <=> 4-Phospho-D-erythronate + 2 H+ + NADH  (cytosol)
   Genes: k141_157_74

82. Erythronate 4-phosphate (4per) dehydrogenase, EC 1.1.1.290
   4-Phospho-D-erythronate + NAD+ <=> H+ + NADH + 2-Oxo-3-hydroxy-4-phosphobutanoate  (cytosol)
   Genes: k141_173_57 or k141_50_64

83. GDP diphosphokinase, EC 2.7.6.5
   ATP + GDP => AMP + H+ + Guanosine 3',5'-bis(diphosphate)  (cytosol)
   Genes: k141_117_30 or k141_136_108

84. Guanosine-3',5'-bis(diphosphate) 3'-diphosphatase, EC 3.1.7.2
   H2O + Guanosine 3',5'-bis(diphosphate) => GDP + Diphosphate  (cytosol)
   Genes: k141_117_30 or k141_181_177

85. Glutathione oxidoreductase, EC 1.8.1.7
   Oxidized glutathione + H+ + NADPH <=> 2 Reduced glutathione + NADP+  (cytosol)
   Genes: k141_133_7 or k141_50_31

86. Glutathione hydralase (periplasmic), EC 3.4.19.13
   Reduced glutathione + H2O => Cys Gly + L-Glutamate  (periplasm)

87. GTP cyclohydrolase I, EC 3.5.4.16
   GTP + H2O => 2-Amino-4-hydroxy-6-(erythro-1,2,3-trihydroxypropyl)dihydropteridine triphosphate + Formate + H+  (cytosol)
   Genes: k141_81_25

88. Dihydroneopterin triphosphate pyrophosphatase, EC 3.6.1.67
   2-Amino-4-hydroxy-6-(erythro-1,2,3-trihydroxypropyl)dihydropteridine triphosphate + H2O => Dihydroneopterin monophosphate + H+ + Diphosphate  (cytosol)
   Genes: k141_146_82 or k141_151_56 or k141_28_14 or k141_66_139

89. Dihydroneopterin monophosphate dephosphorylase, EC 3.6.1.-
   Dihydroneopterin monophosphate + H2O => Dihydroneopterin + Phosphate  (cytosol)
   Genes: k141_146_82 or k141_28_14 or k141_66_139 or k141_74_429

90. Dihydroneopterin aldolase reversible, EC 4.1.2.25
   Dihydroneopterin <=> 6-hydroxymethyl dihydropterin + Glycolaldehyde  (cytosol)
   Genes: k141_135_3

91. 6-hydroxymethyl-dihydropterin pyrophosphokinase, EC 2.7.6.3
   6-hydroxymethyl dihydropterin + ATP => 6-hydroxymethyl-dihydropterin pyrophosphate + AMP + H+  (cytosol)
   Genes: k141_126_143 or k141_43_42

92. GTP cyclohydrolase II (25drapp), EC 3.5.4.25
   GTP + 3 H2O => 2,5-Diamino-6-(ribosylamino)-4-(3H)-pyrimidinone 5'-phosphate + Formate + 2 H+ + Diphosphate  (cytosol)
   Genes: k141_73_10

93. Diaminohydroxyphosphoribosylaminopryrimidine deaminase (25drapp), EC 3.5.4.26
   2,5-Diamino-6-(ribosylamino)-4-(3H)-pyrimidinone 5'-phosphate + H2O + H+ => 5-Amino-6-(5'-phosphoribosylamino)uracil + Ammonium  (cytosol)
   Genes: k141_168_24

94. 5-amino-6-(5-phosphoribosylamino)uracil reductase, EC 1.1.1.193
   5-Amino-6-(5'-phosphoribosylamino)uracil + H+ + NADPH => 5-Amino-6-(5'-phosphoribitylamino)uracil + NADP+  (cytosol)
   Genes: k141_168_24

95. Pyrimidine phosphatase, EC 3.1.3.-, 3.1.3.104
   5-Amino-6-(5'-phosphoribitylamino)uracil + H2O => 4-(1-D-Ribitylamino)-5-aminouracil + Phosphate  (cytosol)
   Genes: k141_185_7 or (k141_157_84 and k141_88_10)

96. GTP diphosphokinase, EC 2.7.6.5
   ATP + GTP => AMP + Guanosine 3'-diphosphate 5'-triphosphate + H+  (cytosol)
   Genes: k141_117_30 or k141_136_108

97. Guanosine 3'-diphosphate 5'-triphosphate 3'-diphosphatase, EC 3.1.7.2
   Guanosine 3'-diphosphate 5'-triphosphate + H2O => GTP + Diphosphate  (cytosol)
   Genes: k141_117_30 or k141_181_177

98. Hydroxyethylthiazole kinase, EC 2.7.1.50
   4-Methyl-5-(2-hydroxyethyl)-thiazole + ATP => 4-Methyl-5-(2-phosphoethyl)-thiazole + ADP + H+  (cytosol)
   Genes: k141_136_159 or k141_28_26

99. Hydroxymethylpyrimidine kinase (ATP), EC 2.7.1.49
   4-Amino-5-hydroxymethyl-2-methylpyrimidine + ATP => 4-Amino-2-methyl-5-phosphomethylpyrimidine + ADP + H+  (cytosol)
   Genes: k141_74_441

100. Isochorismate synthase, EC 5.4.4.2
   Chorismate <=> Isochorismate  (cytosol)
   Genes: k141_159_20 or k141_159_21 or k141_74_463

101. Isochorismatase, EC 3.3.2.1
   H2O + Isochorismate => 2,3-Dihydro-2,3-dihydroxybenzoate + Pyruvate  (cytosol)

102. Lipoate-ATP adenylate transferase, EC 2.7.7.63, 6.3.1.20
   ATP + Lipoate + H+ => Lipoyl-AMP + Diphosphate  (cytosol)
   Genes: k141_33_28

103. Lipoyl-adenylate protein ligase
   Lipoyl-AMP => AMP + Lipoate (protein bound)  (cytosol)
   Genes: k141_33_28

104. L threonine kinase, EC 2.7.1.177
   ATP + L-Threonine => ADP + H+ + L-Threonine O-3-phosphate  (cytosol)
   Genes: k141_151_9

105. 3-methyl-2-oxobutanoate hydroxymethyltransferase, EC 2.1.2.11
   3-Methyl-2-oxobutanoate + H2O + 5,10-Methylenetetrahydrofolate => 2-Dehydropantoate + 5,6,7,8-Tetrahydrofolate  (cytosol)
   Genes: k141_136_110

106. 2-dehydropantoate 2-reductase, EC 1.1.1.169
   2-Dehydropantoate + H+ + NADPH => NADP+ + (R)-Pantoate  (cytosol)
   Genes: k141_176_240

107. NAD diphosphatase, EC 3.6.1.22, 3.6.1.9
   H2O + NAD+ => AMP + 2 H+ + NMN  (cytosol)
   Genes: k141_27_61 or k141_50_33 or k141_74_122

108. Nicotinamide-nucleotide adenylyltransferase, EC 2.7.7.1, 2.7.7.18
   ATP + H+ + NMN => NAD+ + Diphosphate  (cytosol)
   Genes: k141_176_128

109. Nicotinamide-nucleotide amidase, EC 3.5.1.42
   H2O + NMN => Ammonium + Nicotinate D-ribonucleotide  (cytosol)
   Genes: k141_74_97

110. NAD kinase, EC 2.7.1.23
   ATP + NAD+ => ADP + H+ + NADP+  (cytosol)
   Genes: k141_81_39

111. NAD synthase (nh3), EC 6.3.1.5, 6.3.5.1
   ATP + Deamino-NAD+ + Ammonium => AMP + H+ + NAD+ + Diphosphate  (cytosol)
   Genes: k141_120_59

112. Nicotinic acid mononucleotide pyrophosphorylase, EC 6.3.4.21
   ATP + H2O + Nicotinate + 5-Phospho-alpha-D-ribose 1-diphosphate => ADP + Nicotinate D-ribonucleotide + Phosphate + Diphosphate  (cytosol)
   Genes: k141_91_21

113. Pyridoxamine kinase, EC 2.7.1.35
   ATP + Pyridoxamine => ADP + H+ + Pyridoxamine 5'-phosphate  (cytosol)
   Genes: k141_181_57

114. Ribosylnicotinamide kinase, EC 2.7.1.22
   ATP + N Ribosylnicotinamide => ADP + H+ + NMN  (cytosol)

115. Tyrosine lyase, EC 4.1.99.19
   S-Adenosyl-L-methionine + NADPH + L-Tyrosine => P-Cresol + 5'-Deoxyadenosine + Dehydroglycine + H+ + L-Methionine + NADP+  (cytosol)
   Genes: k141_136_160

116. Uroporphyrinogen-III synthase, EC 4.2.1.75
   Hydroxymethylbilane => H2O + Uroporphyrinogen III  (cytosol)

117. Uroporphyrinogen methyltransferase, EC 2.1.1.107
   2 S-Adenosyl-L-methionine + Uroporphyrinogen III => 2 S-Adenosyl-L-homocysteine + Dihydrosirohydrochlorin + H+  (cytosol)
   Genes: k141_85_88

118. Sirohydrochlorin dehydrogenase (NAD), EC 1.3.1.76
   Dihydrosirohydrochlorin + NAD+ => H+ + NADH + Sirohydrochlorin  (cytosol)
   Genes: k141_85_88

119. Sirohydrochlorin ferrochelatase, EC 4.99.1.4
   Fe2+ + Sirohydrochlorin => 3 H+ + Siroheme  (cytosol)
   Genes: k141_85_88

120. Uroporphyrinogen decarboxylase (uroporphyrinogen III), EC 4.1.1.37
   4 H+ + Uroporphyrinogen III => 4 CO2 + Coproporphyrinogen III  (cytosol)

121. Coproporphyrinogen oxidase (O2 required), EC 1.3.3.3
   Coproporphyrinogen III + 2 H+ + O2 => 2 CO2 + 2 H2O + Protoporphyrinogen IX  (cytosol)
   Genes: k141_85_188

122. Protoporphyrinogen oxidase (aerobic), EC 1.3.3.4
   1.5 O2 + Protoporphyrinogen IX => 3 H2O + Protoporphyrin  (cytosol)
   Genes: k141_168_23

123. Ferrochelatase, EC 4.99.1.1
   Fe2+ + Protoporphyrin => 2 H+ + Protoheme  (cytosol)
   Genes: k141_66_54

124. Oxygen Independent coproporphyrinogen-III oxidase, EC 1.3.98.3, 1.3.99.22
   2 S-Adenosyl-L-methionine + Coproporphyrinogen III => 2 CO2 + 2 5'-Deoxyadenosine + 2 L-Methionine + Protoporphyrinogen IX  (cytosol)
   Genes: k141_85_188

Genes: k141_85_10, k141_159_20, k141_16_46, k141_39_33, k141_74_462, k141_74_463, k141_16_47, k141_136_70, k141_68_68, k141_157_122, k141_136_161, k141_68_140, k141_68_67, k141_74_147, k141_168_24, k141_181_217, k141_25_55, k141_123_70, k141_28_27, k141_134_65, k141_85_188, k141_73_10, k141_68_64, k141_130_26, k141_176_214, k141_176_215, k141_88_28, k141_176_179, k141_159_22, k141_159_19, k141_135_3, k141_126_143, k141_176_225, k141_35_6, k141_176_228, k141_181_182, k141_146_82, k141_28_14, k141_66_139, k141_74_429, k141_151_56, k141_178_16, k141_176_240, k141_176_43, k141_185_42, k141_68_107, k141_181_102, k141_74_439, k141_157_74, k141_66_54, k141_25_28, k141_16_31, k141_68_98, k141_117_30, k141_136_108, k141_181_177, k141_84_15, k141_88_18, k141_168_26, k141_133_7, k141_50_31, k141_81_25, k141_136_159, k141_28_26, k141_74_441, k141_43_42, k141_159_21, k141_33_28, k141_151_9, k141_25_2, k141_81_70, k141_17_4, k141_81_33, k141_136_110, k141_27_61, k141_50_33, k141_74_122, k141_81_39, k141_120_59, k141_91_21, k141_176_128, k141_74_97, k141_50_50, k141_66_123, k141_181_218, k141_50_66, k141_181_154, k141_81_38, k141_173_57, k141_50_64, k141_185_7, k141_157_84, k141_88_10, k141_181_57, k141_68_149, k141_168_23, k141_27_73, k141_74_261, k141_123_57, k141_85_88, k141_151_23, k141_123_40, k141_136_160, k141_136_163, k141_173_9, k141_136_162, k141_136_158, k141_143_12